A KEGG organism pathway
Organism: Escherichia coli UMNK88 (ETEC, porcine) (Prokaryotes > Bacteria > Enterobacteria > Escherichia)
Genes are placed on KEGG's reference pathway by orthology. The organism may not use every step.

Reaction sequence 1:
Step 1: 3-Phospho-D-glycerate => 3-Phosphonooxypyruvate. 3-Phospho-D-glycerate + NAD+ <=> 3-Phosphonooxypyruvate + NADH + H+ (R01513, EC 1.1.1.95). Catalysed by D-3-phosphoglycerate dehydrogenase / 2-oxoglutarate reductase: UMNK88_3607.
Step 2: 3-Phosphonooxypyruvate => O-Phospho-L-serine. O-Phospho-L-serine + 2-Oxoglutarate <=> 3-Phosphonooxypyruvate + L-Glutamate (R04173, EC 2.6.1.52). Catalysed by phosphoserine aminotransferase: serC (UMNK88_1059).
Step 3: O-Phospho-L-serine => L-Serine. O-Phospho-L-serine + H2O <=> L-Serine + Orthophosphate (R00582, EC 3.1.3.3). Catalysed by phosphoserine phosphatase: serB (UMNK88_5307).

Reaction sequence 2 (genes listed for only part of it):
Step 1: Formaldehyde => Glycerone. Reaction R01440. No gene is listed for this step.
Step 2: Glycerone => Glycerone phosphate. Reaction R01011. No gene is listed for this step.
Step 3: Glycerone phosphate <=> D-Fructose 1,6-bisphosphate. D-Fructose 1,6-bisphosphate <=> Glycerone phosphate + D-Glyceraldehyde 3-phosphate (R01068, EC 4.1.2.13). Catalysed by fructose-bisphosphate aldolase, class II: fbaA (UMNK88_3621); fructose-bisphosphate aldolase, class I: UMNK88_2640.
Step 4: D-Fructose 1,6-bisphosphate => D-Fructose 6-phosphate. D-Fructose 1,6-bisphosphate + H2O <=> D-Fructose 6-phosphate + Orthophosphate (R00762, EC 3.1.3.11). Catalysed by fructose-1,6-bisphosphatase II: glpX (UMNK88_4762), glpX (UMNK88_3626); fructose-1,6-bisphosphatase I: UMNK88_5178.

Further reactions:
* Glycine => L-Serine. 5,10-Methylenetetrahydrofolate + Glycine + H2O <=> Tetrahydrofolate + L-Serine (R00945, EC 2.1.2.1). Catalysed by glycine hydroxymethyltransferase: UMNK88_3204.
* 2-Phospho-D-glycerate <=> Phosphoenolpyruvate. 2-Phospho-D-glycerate <=> Phosphoenolpyruvate + H2O (R00658, EC 4.2.1.11). Catalysed by enolase 1/2/3: eno (UMNK88_3462).
* Phosphoenolpyruvate => Oxaloacetate. Orthophosphate + Oxaloacetate <=> H2O + Phosphoenolpyruvate + CO2 (R00345, EC 4.1.1.31). Catalysed by phosphoenolpyruvate carboxylase: UMNK88_4794.
* Oxaloacetate => (S)-Malate. (S)-Malate + NAD+ <=> Oxaloacetate + NADH + H+ (R00342, EC 1.1.1.37). Catalysed by malate dehydrogenase: mdh (UMNK88_3997).
* Acetate <=> Acetyl phosphate. ATP + Acetate <=> ADP + Acetyl phosphate (R00315, EC 2.7.2.1). Catalysed by acetate kinase: ackA (UMNK88_2847).
* Acetyl phosphate <=> Acetyl-CoA. Acetyl-CoA + Orthophosphate <=> CoA + Acetyl phosphate (R00230, EC 2.3.1.8). Catalysed by phosphate acetyltransferase: pta (UMNK88_2848).
* Acetate <=> Acetyl-CoA. ATP + Acetate + CoA <=> AMP + Diphosphate + Acetyl-CoA (R00235, EC 6.2.1.1). Catalysed by acetyl-CoA synthetase: acsA (UMNK88_4930).
* (2R)-3-Sulfolactate => 3-Sulfopyruvate. (2R)-3-Sulfolactate + NAD+ <=> 3-Sulfopyruvate + NADH + H+ (R07136, EC 1.1.1.37). Catalysed by malate dehydrogenase: mdh.
* D-Fructose 6-phosphate => D-Fructose 1,6-bisphosphate. ATP + D-Fructose 6-phosphate <=> ADP + D-Fructose 1,6-bisphosphate (R00756, EC 2.7.1.11). Catalysed by 6-phosphofructokinase 1: pfkA (UMNK88_4753); 6-phosphofructokinase 2: pfkB (UMNK88_2187).
* L-Serine => 5,10-Methylenetetrahydromethanopterin. L-Serine + 5,6,7,8-Tetrahydromethanopterin <=> 5,10-Methylenetetrahydromethanopterin + Glycine + H2O (R09099, EC 2.1.2.1). Catalysed by glycine hydroxymethyltransferase: UMNK88_3204.
* 2-Phospho-D-glycerate <=> 3-Phospho-D-glycerate (R01518, EC 5.4.2.11, 5.4.2.12). Catalysed by 2,3-bisphosphoglycerate-dependent phosphoglycerate mutase: UMNK88_793; 2,3-bisphosphoglycerate-independent phosphoglycerate mutase: gpmI (UMNK88_4399); 2,3-bisphosphoglycerate-dependent phosphoglycerate mutase: UMNK88_5315.
* Formate => CO2. Formate + NAD+ <=> H+ + CO2 + NADH (R00519, EC 1.17.1.9). Catalysed by formate dehydrogenase major subunit: UMNK88_4727, UMNK88_4728; formate dehydrogenase iron-sulfur subunit: fdxH (UMNK88_4726); formate dehydrogenase subunit gamma: UMNK88_4725.
* CO2 => Formate. CO2 + Hydrogen <=> Formate (R12754, EC 1.17.98.5). Catalysed by formate dehydrogenase (hydrogenase) / hydrogen-dependent carbon dioxide reductase: UMNK88_4942, fdhA (UMNK88_4941).
* Pyruvate => Phosphoenolpyruvate. ATP + Pyruvate + H2O <=> AMP + Phosphoenolpyruvate + Orthophosphate (R00199, EC 2.7.9.2). Catalysed by pyruvate, water dikinase: ppsA (UMNK88_2165).
* S-(Hydroxymethyl)glutathione => S-Formylglutathione. S-(Hydroxymethyl)glutathione + NAD+ <=> S-Formylglutathione + NADH + H+ (R06983, EC 1.1.1.284). Catalysed by S-(hydroxymethyl)glutathione dehydrogenase / alcohol dehydrogenase: UMNK88_407.
* S-Formylglutathione => Formate. S-Formylglutathione + H2O <=> Formate + Glutathione (R00527, EC 3.1.2.12). Catalysed by S-formylglutathione hydrolase: UMNK88_406, fghA (UMNK88_2699).
* Trimethylamine N-oxide => Trimethylamine. Trimethylamine + 2 Ferricytochrome c + H2O <=> Trimethylamine N-oxide + 2 Ferrocytochrome c + 2 H+ (R02560, EC 1.7.2.3). Catalysed by trimethylamine-N-oxide reductase (cytochrome c): torA (UMNK88_1151); trimethylamine-N-oxide reductase (cytochrome c): UMNK88_2344.

Other genes on the map:
* torC (UMNK88_1150): trimethylamine-N-oxide reductase c-type cytochrome TorC [K03532]
* UMNK88_1152: chaperone protein TorD [K03533]
* UMNK88_2345: cytochrome c-type protein TorY [K07821]

Name of this pathway: Methane metabolism - Escherichia coli UMNK88 (ETEC, porcine)
KEGG pathway eun00680
Class: Metabolism > Energy metabolism

Modules complete in this genome:
* Serine biosynthesis, glycerate-3P => serine (M00020)
